One subsystem of YL31 (AGStecher/OMM12-Resource), a genome-scale metabolic model of Flavonifractor plautii: 5 reactions and 5 genes.

- H2O + L-Glutamine => NH3 + L-Glutamate in the cytosol. L-Glutamine amidohydrolase (EC 3.5.1.38, 3.5.1.2), encoded by QQR05565_1. KEGG R00256; MetaNetX MNXR100030.
- H2O + D-Glutamine => NH3 + D-Glutamate in the cytosol. D-Glutamine amidohydrolase (EC 3.5.1.38, 3.5.1.2), encoded by QQR05565_1. KEGG R01579; MetaNetX MNXR107063.
- ATP + L-Aspartate + tRNA(Asp) <=> PPi + H+ + AMP + L-Aspartyl-tRNA(Asp) in the cytosol. L-Aspartate:tRNA(Asp) ligase (AMP-forming) (EC 6.1.1.23), encoded by QQR05033_1 or QQR07627_1. KEGG R05577; MetaNetX MNXR96101.
- ATP + L-Aspartate + tRNA(Asn) => PPi + H+ + AMP + Asp-tRNA(Asn) in the cytosol. L-Aspartate:tRNAAsn ligase (AMP-forming) (EC 6.1.1.23), encoded by QQR05033_1 or QQR07627_1. KEGG R03647; MetaNetX MNXR96102.
- 2 H2O + ATP + L-Glutamine + Asp-tRNA(Asn) => Phosphate + 2 H+ + ADP + L-Glutamate + L-Asparagine + tRNA(Asn) in the cytosol. asparaginyl-tRNA synthase (glutamine-hydrolysing) (EC 6.3.5.6), encoded by QQR05030_1 and QQR05031_1.

Genes: QQR05565_1, QQR05033_1, QQR07627_1, QQR05030_1, QQR05031_1

Subsystem: L-asparagine biosynthesis III (tRNA-dependent)